Citrate cycle (TCA cycle) in Lacticaseibacillus casei
Subsystem of Lactobacillus casei A2-362 (Tjmoutinho/Lactobacillus), a genome-scale metabolic model of Lacticaseibacillus casei. It holds 3 reactions and 2 genes.
The model file names no subsystems; reactions are grouped by the subsystem or pathway that their identifiers have in BiGG, VMH, KEGG or MetaCyc, so a group may be only a fragment of its pathway.

- L-Malate <-> H2O + Fumarate in the cytosol. (S)-malate hydro-lyase (fumarate-forming) (EC 4.2.1.2), encoded by 1051653_._4_._peg_._1762.
- Lipoamide + 3-Carboxy-1-hydroxypropyl-ThPP <-> TPP + S-Succinyldihydrolipoamide in the cytosol. 3-Carboxy-1-hydroxypropyl-ThPP:lipoamde (EC 1.2.4.2), encoded by 1051653_._4_._peg_._2342.
- 2-Oxoglutarate + TPP + H+ -> CO2 + 3-Carboxy-1-hydroxypropyl-ThPP in the cytosol. 2-Oxoglutarate:Thiamin diphosphate 2-oxidoreductase(decarboxylating (EC 1.2.4.2), encoded by 1051653_._4_._peg_._2342.

Genes: 1051653_._4_._peg_._2342, 1051653_._4_._peg_._1762